RNA polymerase - Pseudoalteromonas sp. APM04
KEGG pathway psad03020
Organism: Pseudoalteromonas sp. APM04 (Prokaryotes > Bacteria > other Gammaproteobacteria > Pseudoalteromonas)
Genes are placed on KEGG's reference pathway by orthology. The organism may not use every step.
Only part of this genome's gene assignments is listed here.
Class: Genetic Information Processing > Transcription

Genes:
  rpoA (MTP24_01290): DNA-directed RNA polymerase subunit alpha [K03040; EC 2.7.7.6]
  rpoB (MTP24_14625): DNA-directed RNA polymerase subunit beta [K03043; EC 2.7.7.6]
